Genome-scale model of Yarrowia lipolytica W29 (yhong075-sketch/iyali26_gem): Porphyrin and chlorophyll metabolism
Organism: Yarrowia lipolytica
13 reactions and 14 genes.

1. 5-aminolevulinate synthase (R61), EC 2.3.1.37
   L-glycine + succinyl-CoA => CO2 + CoA + 5-aminolevulinate  (mitochondria)
   Genes: COBRAProtein62 [YALI1C07816g]
   Rhea 12921, 12922; KEGG R00830; MetaNetX MNXR190650

2. porphobilinogen synthase (R667), EC 4.2.1.24
   2 5-aminolevulinate => 2 H2O + porphobilinogen  (cytoplasm)
   Genes: YALI1_F27686g [YALI1F27686g]
   Rhea 24064, 24065; KEGG R00036; MetaNetX MNXR103095

3. hydroxymethylbilane synthase (R409), EC 2.5.1.61
   H2O + 4 porphobilinogen => 4 ammonium + preuroporphyrinogen + 8 H+_p+1  (cytoplasm)
   Genes: COBRAProtein436 [YALI1F34051g]
   Rhea 13185, 13186; KEGG R00084; MetaNetX MNXR100658

4. coproporphyrinogen oxidase (O2 required) (R240), EC 1.3.3.3
   4 H+_p+1 + oxygen + coproporphyrinogen III => 2 H2O + 2 CO2 + protoporphyrinogen  (cytoplasm)
   Genes: YALI1_E35410g [YALI1E35410g]
   Rhea 18257, 18258; KEGG R03220; MetaNetX MNXR96880

5. sirohydrochlorin dehydrogenase (R726), EC 1.3.1.76
   NAD + precorrin-2 + 7 H+_p+1 => NADH + sirohydrochlorin  (cytoplasm)
   Genes: COBRAProtein621 [YALI1E14153g]
   MetaNetX MNXR145913

6. sirohydrochlorin ferrochetalase (R727), EC 4.99.1.4
   sirohydrochlorin + iron_Fe => 3 H+_p+1 + siroheme  (cytoplasm)
   Genes: COBRAProtein621 [YALI1E14153g]
   MetaNetX MNXR136148

7. uroporphyrinogen-III synthase (R792), EC 4.2.1.75
   preuroporphyrinogen + 8 H+_p+1 => H2O + uroporphyrinogen III  (cytoplasm)
   Genes: YALI1_F13039g [YALI1F13039g]
   Rhea 18965, 18966; KEGG R03165; MetaNetX MNXR105139

8. uroporphyrinogen decarboxylase (uroporphyrinogen III) (R790), EC 4.1.1.37
   uroporphyrinogen III => 4 H+_p+1 + 4 CO2 + coproporphyrinogen III  (cytoplasm)
   Genes: YALI1_C02391g [YALI1C02391g]
   Rhea 19865, 19866; KEGG R03197; MetaNetX MNXR105140

9. uroporphyrinogen methyltransferase (R791), EC 2.1.1.107
   2 S-adenosyl-L-methionine + uroporphyrinogen III => 9 H+_p+1 + 2 S-adenosyl-L-homocysteine + precorrin-2  (cytoplasm)
   Genes: COBRAProtein660 [YALI1A01602g]
   Rhea 32459, 32460; KEGG R03194; MetaNetX MNXR197787

10. protoporphyrinogen oxidase (R674), EC 1.3.3.4
   3 oxygen + 2 protoporphyrinogen => 6 H2O + 2 protoporphyrin  (mitochondria)
   Genes: YALI1_D30196g [YALI1D30196g]
   MetaNetX MNXR137264

11. ferrochelatase (R302), EC 4.99.1.1, 4.98.1.1
   iron_Fe + protoporphyrin => 2 H+_p+1 + ferroheme b  (mitochondria)
   Genes: YALI1_F25924g [YALI1F25924g]
   MetaNetX MNXR136400

12. Heme O synthase (R384), EC 2.5.1.-, 2.5.1.141
   H2O + ferroheme b + farnesyl diphosphate + 5 H+_p+1 => diphosphate + heme o  (mitochondria)
   Genes: COBRAProtein413 [YALI1F31135g]
   MetaNetX MNXR134798

13. heme O monooxygenase (R383), EC 1.18.1.6
   NADH + oxygen + heme o => H2O + NAD + heme a + 2 H+_p+1  (mitochondria)
   Genes: YALI1_B19490g [YALI1B19490g] and YALI1_F32002g [YALI1F32002g] and YALI1_B03314g [YALI1B03314g]
   MetaNetX MNXR145188

Genes: COBRAProtein62, YALI1_E35410g, YALI1_F25924g, YALI1_B19490g, YALI1_F32002g, YALI1_B03314g, COBRAProtein413, COBRAProtein436, YALI1_F27686g, YALI1_D30196g, COBRAProtein621, YALI1_C02391g, COBRAProtein660, YALI1_F13039g